SRR9205555.asm1 (Gibbons-Lab/2021_microbiome_course_data): Glycolysis / Gluconeogenesis
Organism: an organism or community that the file does not name
29 reactions and 47 genes.
The model file names no subsystems; reactions are grouped by the subsystem or pathway that their identifiers have in BiGG, VMH, KEGG or MetaCyc, so a group may be only a fragment of its pathway.

1. Alcohol dehydrogenase (ethanol, NADP) (ALCD2y), EC 1.1.1.1, 1.1.1.184, 1.1.1.2, 1.1.1.21, 1.1.1.71
   Ethanol + NADP+ ⇌ Acetaldehyde + H+ + NADPH  (cytosol)
   Genes: k141_160_20

2. Enolase (ENO), EC 4.2.1.11
   D-Glycerate 2-phosphate ⇌ H2O + Phosphoenolpyruvate  (cytosol)
   Genes: k141_327_107

3. Pyruvate kinase (PYK), EC 2.7.1.40
   ADP + H+ + Phosphoenolpyruvate → ATP + Pyruvate  (cytosol)
   Genes: k141_413_10 or k141_494_317

4. L-lactate dehydrogenase (LDH_L), EC 1.1.1.27
   L-Lactate + NAD+ ⇌ H+ + NADH + Pyruvate  (cytosol)
   Genes: k141_329_10

5. Pyruvate dehydrogenase (PDH), EC 1.2.1.51, 1.2.4.1, 1.8.1.4, 2.3.1.12
   CoA + NAD+ + Pyruvate → Acetyl-CoA + CO2 + NADH  (cytosol)
   Genes: k141_69_31 or k141_70_91 or (k141_69_31 and k141_70_91) or (k141_69_32 and k141_70_91) or (k141_178_57 and k141_69_31 and k141_69_32) or (k141_69_29 and k141_69_31 and k141_69_32) or (k141_69_31 and k141_69_32 and k141_70_91)

6. Pyruvate-ferredoxin oxidoreductase (POR_syn), EC 1.2.7.1, 1.2.7.11
   CoA + 2 Oxidized ferredoxin + Pyruvate → Acetyl-CoA + CO2 + 2 Reduced ferredoxin + H+  (cytosol)
   Genes: k141_279_17 or (k141_279_17 and k141_69_42 and k141_69_43 and k141_69_45)

7. Glucose-1-phosphatase (G1PP), EC 3.1.3.10
   D-Glucose 1-phosphate + H2O → D-Glucose + Phosphate  (cytosol)
   Genes: k141_413_2 or k141_485_25

8. Aldose 1-epimerase (glucose) (GALM1)
   D-Glucose (glc__bD_c) ⇌ D-Glucose (glc__D_c)  (cytosol)
   Genes: k141_28_26

9. GalMr_2
   Alpha D-glucose ⇌ D-Glucose  (cytosol)
   Genes: k141_529_71

10. Hexokinase (D-glucose:ATP) (HEX1), EC 2.7.1.1, 2.7.1.2
   ATP + D-Glucose → ADP + D-Glucose 6-phosphate + H+  (cytosol)
   Genes: k141_327_28 or k141_425_116 or k141_494_60

11. Glucose-6-phosphate phosphatase (G6PP), EC 3.1.3.58, 3.1.3.9
   D-Glucose 6-phosphate + H2O → D-Glucose + Phosphate  (cytosol)
   Genes: k141_220_36

12. Glucose-6-phosphate isomerase (PGI), EC 5.3.1.9
   D-Glucose 6-phosphate ⇌ D-Fructose 6-phosphate  (cytosol)
   Genes: k141_419_126

13. Fructose 6-phosphate aldolase (F6PA), EC 4.1.2
   D-Fructose 6-phosphate ⇌ Dihydroxyacetone + Glyceraldehyde 3-phosphate  (cytosol)
   Genes: k141_618_92

14. Fructose-bisphosphate aldolase (FBA), EC 4.1.2.13
   D-Fructose 1,6-bisphosphate ⇌ Dihydroxyacetone phosphate + Glyceraldehyde 3-phosphate  (cytosol)
   Genes: k141_317_58 or k141_618_38

15. Triose-phosphate isomerase (TPI), EC 5.3.1.1
   Dihydroxyacetone phosphate ⇌ Glyceraldehyde 3-phosphate  (cytosol)
   Genes: k141_618_60 or k141_77_13

16. Glyceraldehyde-3-phosphate dehydrogenase (GAPD), EC 1.2.1.12, 1.2.1.59
   Glyceraldehyde 3-phosphate + NAD+ + Phosphate ⇌ 3-Phospho-D-glyceroyl phosphate + H+ + NADH  (cytosol)
   Genes: k141_202_28

17. Phosphoglycerate kinase (PGK), EC 2.7.2.3
   3-Phospho-D-glycerate + ATP ⇌ 3-Phospho-D-glyceroyl phosphate + ADP  (cytosol)
   Genes: k141_618_60

18. Glucose 6 phosphate isomerase (G6PI3), EC 5.3.1.9
   Beta D glucose 6 phosphate ⇌ D-Fructose 6-phosphate  (cytosol)
   Genes: k141_419_126

19. Phosphofructokinase (PFK), EC 2.7.1.11
   ATP + D-Fructose 6-phosphate → ADP + D-Fructose 1,6-bisphosphate + H+  (cytosol)
   Genes: k141_317_54 or k141_413_8 or k141_69_27 or k141_93_128 or (k141_317_54 and k141_93_128)

20. Fructose-bisphosphatase (FBP), EC 3.1.3.11
   D-Fructose 1,6-bisphosphate + H2O → D-Fructose 6-phosphate + Phosphate  (cytosol)
   Genes: k141_413_2 or k141_480_83 or k141_541_355

21. Glucose-6-phosphateisomerase,glycosome (PGI1c)
   Alpha-D-glucose 6 phosphate ⇌ D-Fructose 6-phosphate  (cytosol)
   Genes: k141_419_126

22. Glycine-cleavage complex (GCCc), EC 1.8.1.4
   Dihydrolipolprotein H2S2X + NAD+ → H+ + Lipoylprotein S2X + NADH  (cytosol)
   Genes: k141_178_57 or k141_70_91 or (k141_494_80 and k141_541_274 and k141_70_91)

23. Glucose-1-phosphate adenylyltransferase (GLGC), EC 2.7.7.27
   ATP + D-Glucose 1-phosphate + H+ → ADPglucose + Diphosphate  (cytosol)
   Genes: k141_28_61 or k141_618_95 or k141_93_7

24. Glucokinase/hexokinase (glc-A) (GLUKA_1)
   ATP + Alpha D-glucose → ADP + Alpha-D-glucose 6 phosphate + H+  (cytosol)
   Genes: k141_327_28

25. Phosphoglucomutase (PGCM), EC 5.4.2.2, 5.4.2.5
   D-Glucose 1-phosphate ⇌ Alpha-D-glucose 6 phosphate  (cytosol)
   Genes: k141_78_28

26. Phosphoenolpyruvate carboxykinase (GTP) (PEPCK_re), EC 4.1.1.32
   GTP + Oxaloacetate → CO2 + GDP + Phosphoenolpyruvate  (cytosol)
   Genes: k141_480_108

27. Phosphoglycerate mutase (PGM), EC 5.4.2.1, 5.4.2.11, 5.4.2.12
   D-Glycerate 2-phosphate ⇌ 3-Phospho-D-glycerate  (cytosol)
   Genes: k141_317_57 or k141_317_7 or k141_413_80 or k141_618_90

28. 1,4-alpha-glucan branching enzyme (glycogen -> bglycogen) (GLBRAN2), EC 2.4.1.18
   Glycogen C6H10O5 → Branching glycogen  (cytosol)
   Genes: k141_536_172

29. Glycogen debranching enzyme (bglycogen -> glycogen) (GLDBRAN2), EC 2.4.1.18
   Branching glycogen → Glycogen C6H10O5  (cytosol)

Genes: k141_160_20, k141_327_107, k141_618_92, k141_317_58, k141_618_38, k141_413_2, k141_480_83, k141_541_355, k141_485_25, k141_419_126, k141_220_36, k141_28_26, k141_202_28, k141_178_57, k141_70_91, k141_494_80, k141_541_274, k141_536_172, k141_28_61, k141_618_95, k141_93_7, k141_327_28, k141_529_71, k141_425_116, k141_494_60, k141_329_10, k141_69_31, k141_69_32, k141_69_29, k141_480_108, k141_317_54, k141_413_8, k141_69_27, k141_93_128, k141_78_28, k141_618_60, k141_317_57, k141_317_7, k141_413_80, k141_618_90, k141_279_17, k141_69_42, k141_69_43, k141_69_45, k141_413_10, k141_494_317, k141_77_13